AGORA2 Pseudomonas putida S12: Sulfur metabolism
Organism: Pseudomonas putida S12
7 reactions and 10 genes.
Reactions are grouped by the subsystem they have in other AGORA2 strains.

reaction | equation | compartment | EC | gene rule | PMID
Sulfate adenyltransferase | ATP + GTP + H2O + sulfate => 5-adenylyl sulfate(2-) + GDP + phosphate + Diphosphate | cytoplasm | 2.7.7.4 | RPPX_RS14245 and RPPX_RS14240 | -
Taurine dioxygenase | 2-Oxoglutarate + O2 + Taurine => Aminoacetaldehyde + CO2 + H+ + Sulfite + Succinate | cytoplasm | 1.14.11.17 | RPPX_RS08200 | -
sulfite reductase (NADPH2) | 5 H+ + 3 NADPH + Sulfite => 3 H2O + Hydrogen sulfide + 3 NADP+ | cytoplasm | 1.8.1.2 | 1215087.3.2096_14.peg | -
Thiosulfate Sulfurtransferase | hydrogen cyanide + thiosulfate(2-) <=> H+ + Sulfite + thiocyanate | cytoplasm | 2.8.1.1 | RPPX_RS07275 | -
FMN-dependent monooxygenase taurine | Reduced FMN + O2 + Taurine => Aminoacetaldehyde + FMN + H2O + H+ + Sulfite | cytoplasm | - | RPPX_RS08160 | -
AMP,sulfite:thioredoxin-disulfide oxidoreductase(adenosine-5-phosphosulfate-forming) | H2O + Phosphoadenosine phosphosulfate + Reduced thioredoxin => AMP + 2 H+ + phosphate + Sulfite + Oxidized thioredoxin | cytoplasm | 1.8.4.10 | RPPX_RS18855 and RPPX_RS18855 | -
Thioredoxin reductase (EC 1.8.1.9) | H+ + NADPH + Oxidized thioredoxin <=> NADP+ + Reduced thioredoxin | cytoplasm | 1.8.1.9 | RPPX_RS02750 or RPPX_RS05230 or RPPX_RS25830 | -